Alanine biosynthesis in Burkholderia pseudomallei K96243
Subsystem of Burkholderia_pseudomallei_K96243_SEED_model (yw595/SEED), a genome-scale metabolic model of Burkholderia pseudomallei K96243. It holds 3 reactions and 5 genes.

reaction | equation | compartment | EC | gene rule | PMID
rxn00904: L-Valine:pyruvate aminotransferase | Pyruvate + L-Valine ⇌ L-Alanine + 3-Methyl-2-oxobutanoate | cytosol | 2.6.1.66 | peg.3433 | -
rxn00283: L-Alanine racemase | L-Alanine ⇌ D-Alanine | cytosol | 5.1.1.1 | (peg.197) or (peg.4557) | -
rxn00903: L-Valine:2-oxoglutarate aminotransferase | 2-Oxoglutarate + L-Valine ⇌ L-Glutamate + 3-Methyl-2-oxobutanoate | cytosol | 2.6.1.6 | (peg.1857) or (peg.3348) | -

Genes: peg.3433, peg.197, peg.4557, peg.1857, peg.3348